Cardiolipin Biosynthesis CL(i-13:0/i-13:0/i-12:0/i-19:0) (SMP0057327, PW058248)

Organism: Homo sapiens
Category: Disease

Description
Cardiolipin (CL) is an important component of the inner mitochondrial membrane where it constitutes about 20% of the total lipid composition. It is essential for the optimal function of numerous enzymes that are involved in mitochondrial energy metabolism. (Wikipedia) Cardiolipin biosynthesis occurs mainly in the mitochondria, but there also exists an alternative synthesis route for CDP-diacylglycerol that takes place in the endoplasmic reticulum. This second route may supplement this pathway. All membrane-localized enzymes are coloured dark green in the image. First, dihydroxyacetone phosphate (or glycerone phosphate) from glycolysis is used by the cytosolic enzyme glycerol-3-phosphate dehydrogenase [NAD(+)] to synthesize sn-glycerol 3-phosphate. Second, the mitochondrial outer membrane enzyme glycerol-3-phosphate acyltransferase esterifies an acyl-group to the sn-1 position of sn-glycerol 3-phosphate to form 1-acyl-sn-glycerol 3-phosphate (lysophosphatidic acid or LPA). Third, the enzyme 1-acyl-sn-glycerol-3-phosphate acyltransferase converts LPA into phosphatidic acid (PA or 1,2-diacyl-sn-glycerol 3-phosphate) by esterifying an acyl-group to the sn-2 position of the glycerol backbone. PA is then transferred to the inner mitochondrial membrane to continue cardiolipin synthesis. Fourth, magnesium-dependent phosphatidate cytidylyltransferase catalyzes the conversion of PA into CDP-diacylglycerol. Fifth, CDP-diacylglycerol--glycerol-3-phosphate 3-phosphatidyltransferase synthesizes phosphatidylglycerophosphate (PGP). Sixth, phosphatidylglycerophosphatase and protein-tyrosine phosphatase dephosphorylates PGP to form phosphatidylglycerol (PG). Last, cardiolipin synthase catalyzes the synthesis of cardiolipin by transferring a phosphatidyl group from a second CDP-diacylglycerol to PG. It requires a divalent metal cation cofactor. Newly synthesized cardiolipins undergo remodeling, a process carried out by the enzyme tafazzin. A mutated tafazzin gene disrupts this post-synthetic remodeling and causes Barth syndrome (BTHS), an X-linked human disease (PMID: 16973164). BTHS patients seem to lack acyl specificity and consequently, many potential cardiolipin species can exist (PMID: 16226238).

Steps
1. NADH + Dihydroxyacetone phosphate + Hydrogen Ion => NAD + Glycerol 3-phosphate; enzyme: Glycerol-3-phosphate dehydrogenase [NAD(+)], cytoplasmic (GPD1)
2. Isotridecanoyl-CoA + Glycerol 3-phosphate => Coenzyme A + LPA(i-13:0/0:0); enzyme: Glycerol-3-phosphate acyltransferase 1, mitochondrial (GPAM)
3. LPA(i-13:0/0:0) + Isotridecanoyl-CoA => Coenzyme A + PA(i-13:0/i-13:0); enzyme: 1-acyl-sn-glycerol-3-phosphate acyltransferase epsilon (AGPAT5)
4. Cytidine triphosphate + PA(i-13:0/i-13:0) => CDP-DG(i-13:0/i-13:0) + Pyrophosphate; enzyme: Phosphatidate cytidylyltransferase 2 (CDS2); EC 2.7.7.41
5. CDP-DG(i-13:0/i-13:0) + Glycerol 3-phosphate => Cytidine monophosphate + PGP(i-13:0/i-13:0); enzyme: CDP-diacylglycerol--glycerol-3-phosphate 3-phosphatidyltransferase, mitochondrial (PGS1); EC 2.7.8.5
6. Water + PGP(i-13:0/i-13:0) => Phosphate + PG(i-13:0/i-13:0); enzyme: Phosphatidylglycerophosphatase and protein-tyrosine phosphatase 1 (PTPMT1)
7. CDP-DG(i-12:0/i-19:0) + PG(i-13:0/i-13:0) => Cytidine monophosphate + CL(i-13:0/i-13:0/i-12:0/i-19:0); enzyme: Cardiolipin synthase (CRLS1)

Linked pathways
Glycolysis via Dihydroxyacetone phosphate

Proteins
Phosphatidate cytidylyltransferase 2 (CDS2, O95674); Cardiolipin synthase (CRLS1, Q9UJA2); CDP-diacylglycerol--glycerol-3-phosphate 3-phosphatidyltransferase, mitochondrial (PGS1, Q32NB8); Glycerol-3-phosphate acyltransferase 1, mitochondrial (GPAM, Q9HCL2); Glycerol-3-phosphate dehydrogenase [NAD(+)], cytoplasmic (GPD1, P21695); Phosphatidylglycerophosphatase and protein-tyrosine phosphatase 1 (PTPMT1, Q8WUK0); 1-acyl-sn-glycerol-3-phosphate acyltransferase epsilon (AGPAT5, Q9NUQ2)

Metabolites
CDP-DG(i-12:0/i-19:0); CDP-DG(i-13:0/i-13:0); CL(i-13:0/i-13:0/i-12:0/i-19:0); Coenzyme A; Cytidine monophosphate; Cytidine triphosphate; Dihydroxyacetone phosphate; Glycerol 3-phosphate; Hydrogen Ion; Isotridecanoyl-CoA; LPA(i-13:0/0:0); NAD; NADH; PA(i-13:0/i-13:0); PG(i-13:0/i-13:0); PGP(i-13:0/i-13:0); Phosphate; Pyrophosphate; Water

References
PMID 16678169, PMID 21173190, PMID 22409430, PMID 18238778, PMID 16460752, PMID 24549054, PMID 7772607, PMID 14702039, PMID 17974005